filtered-Reactions.tbl (DriesClose/Validation-PaRMMoSaHN): phytol degradation
Organism: an organism or community that the file does not name
39 reactions and 9 genes.

1. 2,5-dioxopentanoate:NADP+ 5-oxidoreductase, EC 1.2.1.26
   H2O + NADP + 2,5-Dioxopentanoate <-> 2 H+ + 2-Oxoglutarate + NADPH  (cytosol)
   Genes: HFBJIN_04055 or HFBJIN_10130 or HFBJIN_11770 or HFBJIN_13430 or HFBJIN_25270
   KEGG R00264; MetaNetX MNXR106443

2. Ethanol:NAD+ oxidoreductase, EC 1.1.1.1
   NAD + Ethanol <-> H+ + NADH + Acetaldehyde  (cytosol)
   Genes: HFBJIN_01535
   KEGG R00754; MetaNetX MNXR95725

3. Acetaldehyde:NAD+ oxidoreductase, EC 1.2.1.5
   H2O + NAD + Acetaldehyde -> 2 H+ + NADH + Acetate  (cytosol)
   Genes: HFBJIN_04055 or HFBJIN_10130 or HFBJIN_11770 or HFBJIN_13430 or HFBJIN_25270
   KEGG R00710; MetaNetX MNXR95749

4. 3-aminopropanal:NAD+ oxidoreductase, EC 1.2.1.19, 1.5.1.35
   2 H+ + NADH + beta-Alanine <-> H2O + NAD + 3-Aminopropanal  (cytosol)
   Genes: HFBJIN_04055 or HFBJIN_10130 or HFBJIN_11770 or HFBJIN_13430 or HFBJIN_25270
   KEGG R00904; MetaNetX MNXR95748

5. Glycerol:NAD+ oxidoreductase, EC 1.1.1.1
   NAD + Glycerol <-> H+ + NADH + D-Glyceraldehyde  (cytosol)
   Genes: HFBJIN_01535 or HFBJIN_19080
   KEGG R01036; MetaNetX MNXR95709

6. D-Glyceraldehyde:NAD+ oxidoreductase, EC 1.2.1.3, 1.1.1.70
   H2O + NAD + D-Glyceraldehyde -> 2 H+ + NADH + Glycerate  (cytosol)
   Genes: HFBJIN_04055 or HFBJIN_10130 or HFBJIN_11770 or HFBJIN_13430 or HFBJIN_25270
   KEGG R01752; MetaNetX MNXR100310

7. 4-Aminobutyraldehyde:NAD+ oxidoreductase, EC 1.2.1.3, 1.1.1.70
   H2O + NADP + 4-Aminobutanal -> 2 H+ + NADPH + GABA  (cytosol)
   Genes: HFBJIN_04055 or HFBJIN_10130 or HFBJIN_11770 or HFBJIN_13430 or HFBJIN_25270
   KEGG R01986; MetaNetX MNXR94991

8. Retinol:NAD+ oxidoreductase, EC 1.1.1.1
   NAD + Retinol <-> H+ + NADH + Retinal  (cytosol)
   Genes: HFBJIN_01535
   KEGG R02124; MetaNetX MNXR103439

9. Propane-1,3-diol:NAD+ 1-oxidoreductase, EC 1.1.1.1
   H+ + NADH + Propanal <-> NAD + Optal  (cytosol)
   Genes: HFBJIN_01535 or HFBJIN_10030 or HFBJIN_23140
   KEGG R02377; MetaNetX MNXR95727

10. 4-aminobutanal:NAD+ 1-oxidoreductase, EC 1.2.1.19, 1.5.1.35
   H2O + NAD + 4-Aminobutanal -> 2 H+ + NADH + GABA  (cytosol)
   Genes: HFBJIN_04055 or HFBJIN_10130 or HFBJIN_11770 or HFBJIN_13430 or HFBJIN_25270
   KEGG R02549; MetaNetX MNXR95191

11. Phenylethylalcohol:NAD+ oxidoreductase, EC 1.1.1.1
   NAD + 2-phenylethanol <-> H+ + NADH + alpha-Tolualdehyde  (cytosol)
   Genes: HFBJIN_01535
   KEGG R02611; MetaNetX MNXR95722

12. Indole-3-acetaldehyde:NAD+ oxidoreductase, EC 1.2.1.3, 1.1.1.70
   H2O + NAD + Indoleacetaldehyde <-> 2 H+ + NADH + Indoleacetate  (cytosol)
   Genes: HFBJIN_04055 or HFBJIN_10130 or HFBJIN_11770 or HFBJIN_13430 or HFBJIN_25270
   KEGG R02678; MetaNetX MNXR95744

13. 2-Propyn-1-al:NAD+ oxidoreductase, EC 1.2.1.3, 1.1.1.70
   H2O + NAD + 2-Propyn-1-al <-> 2 H+ + NADH + Propynoate  (cytosol)
   Genes: HFBJIN_04055 or HFBJIN_10130 or HFBJIN_11770 or HFBJIN_13430 or HFBJIN_25270
   KEGG R02940; MetaNetX MNXR107839

14. D-Glucuronolactone:NAD+ oxidoreductase, EC 1.2.1.3, 1.1.1.70
   2 H2O + NAD + Glucurone -> 3 H+ + NADH + D-Glucarate  (cytosol)
   Genes: HFBJIN_04055 or HFBJIN_10130 or HFBJIN_11770 or HFBJIN_13430 or HFBJIN_25270
   KEGG R02957; MetaNetX MNXR95753

15. 4-Trimethylammoniobutanal:NAD+ 1-oxidoreductase, EC 1.2.1.47
   H2O + NAD + 4-Trimethylammoniobutanal <-> 2 H+ + NADH + gamma-butyrobetaine  (cytosol)
   Genes: HFBJIN_04055 or HFBJIN_10130 or HFBJIN_11770 or HFBJIN_13430 or HFBJIN_25270
   KEGG R03283; MetaNetX MNXR108074

16. 3,4-Dihydroxyphenylacetaldehyde:NAD+ oxidoreductase, EC 1.2.1.29
   H2O + NAD + Protocatechuatealdehyde <-> 2 H+ + NADH + Homoprotocatechuate  (cytosol)
   Genes: HFBJIN_04055 or HFBJIN_10130 or HFBJIN_11770 or HFBJIN_13430 or HFBJIN_25270
   KEGG R03300; MetaNetX MNXR94831

17. (S)-Methylmalonate semialdehyde:NAD+ oxidoreductase, EC 1.2.1.3, 1.1.1.70
   H2O + NAD + 3-Oxo-2-methylpropanoate <-> 2 H+ + NADH + Methylmalonate  (cytosol)
   Genes: HFBJIN_04055 or HFBJIN_10130 or HFBJIN_11770 or HFBJIN_13430 or HFBJIN_25270

18. Imidazole acetaldehyde:NAD+ oxidoreductase, EC 1.2.1.3, 1.1.1.70
   H2O + NAD + Imidazole acetaldehyde <-> 2 H+ + NADH + 4-Imidazoleacetate  (cytosol)
   Genes: HFBJIN_04055 or HFBJIN_10130 or HFBJIN_11770 or HFBJIN_13430 or HFBJIN_25270
   KEGG R04065; MetaNetX MNXR95745

19. 4-Hydroxyphenylethanol:NAD+ oxidoreductase, EC 1.1.1.1
   NAD + Tyrosol <-> H+ + NADH + 4-Hydroxyphenylacetaldehyde  (cytosol)
   Genes: HFBJIN_01535
   KEGG R04304; MetaNetX MNXR108795

20. rxn03282, EC 1.1.1.1
   NAD + 5beta-Cholestane-3alpha,7alpha,26-triol <-> H+ + NADH + 3alpha,7alpha-Dihydroxy-5beta-cholestan-26-al  (cytosol)
   Genes: HFBJIN_01535
   KEGG R04805; MetaNetX MNXR109129

21. 3alpha,7alpha-Dihydroxy-5beta-cholestan-26-al:NAD+ oxidoreductase, EC 1.2.1.3, 1.1.1.70
   H2O + NAD + 3alpha,7alpha-Dihydroxy-5beta-cholestan-26-al <-> 2 H+ + NADH + 3alpha,7alpha-Dihydroxy-5beta-cholestanate  (cytosol)
   Genes: HFBJIN_04055 or HFBJIN_10130 or HFBJIN_11770 or HFBJIN_13430 or HFBJIN_25270
   KEGG R04506; MetaNetX MNXR108934

22. 3,4-Dihydroxyphenylethyleneglycol:NAD+ oxidoreductase, EC 1.1.1.1
   NAD + 3,4-Dihydroxyphenylethyleneglycol <-> H+ + NADH + 3,4-Dihydroxymandelaldehyde  (cytosol)
   Genes: HFBJIN_01535
   KEGG R04880; MetaNetX MNXR94833

23. 3,4-Dihydroxymandelaldehyde:NAD+ oxidoreductase, EC 1.2.1.5
   H2O + NAD + 3,4-Dihydroxymandelaldehyde <-> 2 H+ + NADH + Dihydroxymandelic acid  (cytosol)
   Genes: HFBJIN_04055 or HFBJIN_10130 or HFBJIN_11770 or HFBJIN_13430 or HFBJIN_25270
   KEGG R04882; MetaNetX MNXR109188

24. 3-Methoxy-4-hydroxyphenylglycolaldehyde:NAD+ oxidoreductase, EC 1.2.1.5
   H2O + NAD + 3-Methoxy-4-hydroxyphenylglycolaldehyde <-> 2 H+ + NADH + Vanillylmandelic acid  (cytosol)
   Genes: HFBJIN_04055 or HFBJIN_10130 or HFBJIN_11770 or HFBJIN_13430 or HFBJIN_25270
   KEGG R04891; MetaNetX MNXR109196

25. 5-Hydroxyindoleacetaldehyde:NAD+ oxidoreductase, EC 1.2.1.3, 1.1.1.70
   H2O + NAD + 5-Hydroxyindoleacetaldehyde <-> 2 H+ + NADH + 5-Hydroxyindoleacetate  (cytosol)
   Genes: HFBJIN_04055 or HFBJIN_10130 or HFBJIN_11770 or HFBJIN_13430 or HFBJIN_25270
   KEGG R04903; MetaNetX MNXR109205

26. N4-Acetylaminobutanal:NAD+ oxidoreductase, EC 1.2.1.3, 1.1.1.70
   H2O + NAD + N4-Acetylaminobutanal <-> 2 H+ + NADH + 4-Acetamidobutanoate  (cytosol)
   Genes: HFBJIN_04055 or HFBJIN_10130 or HFBJIN_11770 or HFBJIN_13430 or HFBJIN_25270
   KEGG R05050; MetaNetX MNXR101805

27. Chloroacetaldehyde:NAD+ oxidoreductase, EC 1.2.1.3, 1.1.1.70
   H2O + NAD + 2-Chloroethanal <-> 2 H+ + NADH + Chloroacetic acid  (cytosol)
   Genes: HFBJIN_04055 or HFBJIN_10130 or HFBJIN_11770 or HFBJIN_13430 or HFBJIN_25270
   KEGG R05286; MetaNetX MNXR109457

28. 3-Methylbutanol:NAD(P) oxidoreductase, EC 1.1.1.1
   NAD + Isoamyl alcohol <-> H+ + NADH + 3-Methylbutanal  (cytosol)
   Genes: HFBJIN_01535
   MetaNetX MNXR95720

29. Aldehyde:NAD+ oxidoreductase, EC 1.2.1.3, 1.1.1.70
   H2O + NAD + Perillaldehyde <-> 2 H+ + NADH + Perillic acid  (cytosol)
   Genes: HFBJIN_04055 or HFBJIN_10130 or HFBJIN_11770 or HFBJIN_13430 or HFBJIN_25270
   KEGG R06366; MetaNetX MNXR110183

30. 1-hydroxymethylnaphthalene:NAD+ oxidoreductase, EC 1.1.1.1
   NAD + 1-Naphthalenemethanol <-> H+ + NADH + 1-Naphthaldehyde  (cytosol)
   Genes: HFBJIN_01535
   KEGG R06917; MetaNetX MNXR110642

31. (2-naphthyl)methanol:NAD+ oxidoreductase, EC 1.1.1.1
   NAD + (2-Naphthyl)methanol <-> H+ + NADH + 2-Naphthaldehyde  (cytosol)
   Genes: HFBJIN_01535
   KEGG R06927; MetaNetX MNXR110652

32. Trichloroethanol:NAD+ oxidoreductase, EC 1.1.1.1
   H+ + NADH + Chloral hydrate -> H2O + NAD + Trichloroethanol  (cytosol)
   Genes: HFBJIN_01535
   KEGG R07105; MetaNetX MNXR110813

33. 1-octanal dehydrogenase (NAD+), EC 1.2.1.3, 1.1.1.70
   H2O + NAD + octanal <-> 2 H+ + NADH + octanoate  (cytosol)
   Genes: HFBJIN_04055 or HFBJIN_10130 or HFBJIN_11770 or HFBJIN_13430 or HFBJIN_25270
   MetaNetX MNXR95760

34. alcophosphamide:NAD+ oxidoreductase, EC 1.1.1.1
   H+ + NADH + Aldophosphamide <-> NAD + Alcophosphamide  (cytosol)
   Genes: HFBJIN_01535
   KEGG R08281; MetaNetX MNXR111836

35. 2-phenyl-1,3-propanediol monocarbamate:NAD+ oxidoreductase, EC 1.1.1.1
   NAD + 2-Phenyl-1,3-propanediol monocarbamate <-> H+ + NADH + 3-Carbamoyl-2-phenylpropionaldehyde  (cytosol)
   Genes: HFBJIN_01535
   KEGG R08306; MetaNetX MNXR111858

36. 4-hydroxy-5-phenyltetrahydro-1,3-oxazin-2-one:NAD+ oxidoreductase, EC 1.1.1.1
   NAD + 4-Hydroxy-5-phenyltetrahydro-1,3-oxazin-2-one <-> H+ + NADH + 5-Phenyl-1,3-oxazinane-2,4-dione  (cytosol)
   Genes: HFBJIN_01535
   KEGG R08310; MetaNetX MNXR111862

37. trans-3-Chloro-2-propene-1-ol:NAD+ oxidoreductase, EC 1.1.1.1
   NAD + trans-3-Chloro-2-propene-1-ol <-> H+ + NADH + 3-Chloroallyl aldehyde  (cytosol)
   Genes: HFBJIN_01535
   KEGG R05233; MetaNetX MNXR109409

38. cis-3-Chloro-2-propene-1-ol:NAD+ oxidoreductase, EC 1.1.1.1
   NAD + cis-3-Chloro-2-propene-1-ol <-> H+ + NADH + cis-3-Chloroallyl aldehyde  (cytosol)
   Genes: HFBJIN_01535
   KEGG R05234; MetaNetX MNXR109410

39. 3-Butyn-1-al:NAD+ oxidoreductase, EC 1.2.1.3, 1.1.1.70
   H2O + NAD + 3-Butyn-1-al <-> 2 H+ + NADH + 3-Butynoate  (cytosol)
   Genes: HFBJIN_04055 or HFBJIN_10130 or HFBJIN_11770 or HFBJIN_13430 or HFBJIN_25270

Genes: HFBJIN_04055, HFBJIN_10130, HFBJIN_11770, HFBJIN_13430, HFBJIN_25270, HFBJIN_01535, HFBJIN_19080, HFBJIN_10030, HFBJIN_23140